Galactose metabolism in Escherichia coli KTE45
Subsystem of AGORA2 Escherichia coli KTE45, a genome-scale metabolic model of Escherichia coli KTE45, version 2.01. It holds 15 reactions and 24 genes.

reaction | equation | compartment | EC | gene rule | PMID
galactose-6-phosphate isomerase | 6-Phospho-D-galactose ⇌ D-Tagatose 6-phosphate | cytosol | 5.3.1.26 | WGK_RS19620 or WP_000151734.1 | -
Galactitol-1-phosphate dehydrogenase | Galactitol 1-phosphate + NAD+ ⇌ H+ + NADH + D-Tagatose 6-phosphate | cytosol | 1.1.1.251 | (WP_000844191.1 or WGK_RS09625) or (WGK_RS09625 or WP_000844191.1) | -
galactonate dehydratase | D-Galactonate → 2-Dehydro-3-deoxy-D-galactonate + H2O | cytosol | 4.2.1.6 | (WP_000705013.1 or WGK_RS01480) or (WP_000705013.1 or WGK_RS01480) | -
2-dehydro-3-deoxygalactonokinase | 2-Dehydro-3-deoxy-D-galactonate + ATP → 2-Dehydro-3-deoxy-D-galactonate 6-phosphate + ADP + H+ | cytosol | 2.7.1.58 | WGK_RS01470 or WGK_RS00725 | -
2-dehydro-3-deoxy-6-phosphogalactonate aldolase | 2-Dehydro-3-deoxy-D-galactonate 6-phosphate ⇌ Glyceraldehyde 3-phosphate + Pyruvate | cytosol | 4.1.2.21 | (WGK_RS01475 or WGK_RS00730) or WGK_RS04600 | -
Tagatose-bisphosphate aldolase | D-Tagatose 1,6-biphosphate ⇌ Dihydroxyacetone phosphate + Glyceraldehyde 3-phosphate | cytosol | 4.1.2.40 | WGK_RS04250 | -
galactitol-1-phosphate:NAD+ oxidoreductase | Galactitol 1-phosphate + NAD+ ⇌ L-Tagatose 6-phosphate + NADH | cytosol | - | WGK_RS09625 or WP_000844191.1 | -
3-Ketolactose galactohydrolase | 3-Ketolactose + H2O ⇌ 3-Keto-beta-D-galactose + beta D-glucose | cytosol | - | WGK_RS18225 | -
b-galactosidase | H2O + Lactose → D-Galactose + D-glucose | cytosol | 3.2.1.23 | WGK_RS18225 or WGK_RS18225 | -
Galactokinase | ATP + D-Galactose → ADP + D-galactopyranose 1-phosphate + H+ | cytosol | 2.7.1.6 | WP_000053414.1 or WGK_RS16525 | -
Galactose-1-Phosphate Uridylyltransferase | D-galactopyranose 1-phosphate + H+ + UTP ⇌ Diphosphate + UDP-D-galactose(2-) | cytosol | 2.7.7.10, 2.7.7.64 | WGK_RS16520 or WP_000191520.1 | -
UDPglucose 4-Epimerase | UDPglucose ⇌ UDP-D-galactose(2-) | cytosol | 5.1.3.2 | WGK_RS09855 or WP_001265443.1 or WGK_RS16515 | -
UDPglucose-Hexose-1-Phosphate Uridylyltransferase | D-galactopyranose 1-phosphate + UDPglucose ⇌ D-Glucose 1-phosphate + UDP-D-galactose(2-) | cytosol | 2.7.7.12 | - | -
UTP-Glucose-1-Phosphate Uridylyltransferase | D-Glucose 1-phosphate + H+ + UTP ⇌ Diphosphate + UDPglucose | cytosol | 2.7.7.9 | WGK_RS13520 or WP_000718995.1 or WGK_RS09860 | -
1,4-Lactone hydroxyacylhydrolase | 1,4-Lactone + H2O ⇌ 4-Hydroxyacid + H+ | cytosol | - | WP_000635525.1 | -